1D-myo-inositol hexakisphosphate biosynthesis III (Spirodela polyrrhiza) in an organism or community that the file does not name
Subsystem of Model Exported from COBRA Toolbox (FLAGlab/MetaPeNTACore), a genome-scale metabolic model of an organism or community that the file does not name. It holds 4 reactions and 1 gene.
The model file names no subsystems; reactions are grouped by the subsystem or pathway that their identifiers have in BiGG, VMH, KEGG or MetaCyc, so a group may be only a fragment of its pathway.

1. ATP:myo-inositol 1-phosphotransferase, EC 2.7.1.64
   ATP + myo-inositol → H+ + ADP + 1D-myo-inositol 3-monophosphate  (cytosol)
   Genes: G_PHVUL.008G261400

2. RXN-7202
   ATP + 1D-myo-inositol 3-monophosphate → H+ + ADP + D-myo-inositol (3,4)-bisphosphate  (cytosol)

3. RXN-7203
   ATP + D-myo-inositol (3,4)-bisphosphate → H+ + ADP + D-myo-inositol (3,4,6)-trisphosphate  (cytosol)

4. RXN-7204
   ATP + D-myo-inositol (3,4,6)-trisphosphate → H+ + ADP + D-myo-inositol (3,4,5,6)-tetrakisphosphate  (cytosol)